One subsystem of MGYG000313469.gff (ParkinsonLab/ChickenGIT_modeling), a genome-scale metabolic model of an organism or community that the file does not name: 4 reactions and 1 gene.

1. Ethanol:NADP+ oxidoreductase, EC 1.1.1.2
   NADP + Ethanol <=> H+ + NADPH + Acetaldehyde  (cytosol)
   Genes: MGYG000313469_7_7186_6131

2. Glycerol:NADP+ oxidoreductase, EC 1.1.1.21, 1.1.1.139
   NADP + Glycerol <=> H+ + NADPH + D-Glyceraldehyde  (cytosol)
   Genes: MGYG000313469_7_7186_6131

3. indole-3-ethanol:NADP+ oxidoreductase, EC 1.1.1.2
   NADP + Tryptophol <=> H+ + NADPH + Indoleacetaldehyde  (cytosol)
   Genes: MGYG000313469_7_7186_6131

4. 6-Hydroxyhexanoate:NADP+ oxidoreductase, EC 1.1.1.2
   NADP + 6-Hydroxyhexanoate <=> H+ + NADPH + 6-Oxohexanoate  (cytosol)
   Genes: MGYG000313469_7_7186_6131

Subsystem: erythritol biosynthesis I